One subsystem of SRR9222483.asm1 (Gibbons-Lab/2021_microbiome_course_data), a genome-scale metabolic model of an organism or community that the file does not name: 6 reactions and 3 genes.
The model file names no subsystems; reactions are grouped by the subsystem or pathway that their identifiers have in BiGG, VMH, KEGG or MetaCyc, so a group may be only a fragment of its pathway.

- 2-C-methyl-D-erythritol 2,4-cyclodiphosphate + 2 Reduced ferredoxin => 2 Oxidized ferredoxin + H2O + Hmbpp c in the cytosol. HMEDS, encoded by k141_206_57.
- 2 H+ + Hmbpp c + NADH => H2O + Isopentenyl diphosphate + NAD+ in the cytosol. HMEDR, no gene assigned.
- Farnesyl diphosphate + 7 Isopentenyl diphosphate => All trans Decaprenyl diphosphate + 7 Diphosphate in the cytosol. Decaprenyl synthase (EC 2.5.1.91), encoded by k141_191_131 or k141_71_18.
- All trans Decaprenyl diphosphate + Isopentenyl diphosphate + H+ => Diphosphate + Undecaprenyl diphosphate in the cytosol. Undecaprenyl-diphosphate synthase, encoded by k141_191_131.
- Geranylgeranyl diphosphate + 7 Isopentenyl diphosphate + H+ => 7 Diphosphate + Undecaprenyl diphosphate in the cytosol. IPDPUDCT, encoded by k141_191_131.
- 2-C-methyl-D-erythritol 2,4-cyclodiphosphate + H+ => 1-hydroxy-2-methyl-2-(E)-butenyl 4-diphosphate + H2O in the cytosol. 2C-methyl-D-erythritol 2,4 cyclodiphosphate dehydratase, encoded by k141_206_57.

Subsystem: Polyprenyl Metabolism